One subsystem of Path2Models BMID000000140481, a genome-scale metabolic model of Xanthobacter autotrophicus (strain ATCC BAA-1158 / Py2): 1 reaction and 1 gene.
The model assigns no subsystems; reactions are grouped by the KEGG pathway of their KEGG reaction, so a group may be only a fragment of its pathway. Arrows are two-way because the pipeline did not curate directions.

reaction | equation | compartment | EC | gene rule | PMID
S-Adenosyl-L-methionine:thiopurine S-methyltransferase | H(+) + 6-methylthiopurine + S-adenosyl-L-homocysteine <=> purine-6-thiol + S-adenosyl-L-methionine | intracellular | 2.1.1.67 | MetaCyc_GHS6_2753_MONOMER | -

Subsystem: Drug metabolism - other enzymes